S45_minglc_871_04-11-2021 (andreas-wagner-uzh/community-assembly-2022): Histidine metabolism
Organism: an organism or community that the file does not name
7 reactions.
The model file names no subsystems; reactions are grouped by the subsystem or pathway that their identifiers have in BiGG, VMH, KEGG or MetaCyc, so a group may be only a fragment of its pathway.

reaction | equation | compartment | EC | gene rule | PMID
R04875: rxn03329 | H2O + Hydantoin-propionate → N-Carbamyl-L-glutamate | cytosol | - | - | -
R04214: rxn02942 | H2O + Imidazolone acetate → N-Formimino-L-aspartate | cytosol | - | - | -
R03012: L-Histidinol:NAD+ oxidoreductase | NAD + histd → NADH + H+ + L-Histidinal | cytosol | - | - | -
R01163: L-Histidinal:NAD+ oxidoreductase | H2O + NAD + L-Histidinal → NADH + H+ + L-Histidine | cytosol | - | - | -
R00526: N-Formyl-L-aspartate amidohydrolase | H2O + N-Formyl-L-aspartate → L-Aspartate + for | cytosol | - | - | -
R02287: 5-Formiminotetrahydrofolate:L-glutamate N-formiminotransferase | L-Glutamate + 5-Formiminotetrahydrofolate ⇌ Tetrahydrofolate + N-Formimino-L-glutamate | cytosol | - | - | -
R02285: N-Formimino-L-glutamate formiminohydrolase | H2O + N-Formimino-L-glutamate → L-Glutamate + Formamide | cytosol | - | - | -